A KEGG organism pathway
Organism: Rhizobium indicum (Prokaryotes > Bacteria > Alphaproteobacteria > Rhizobium)
Genes are placed on KEGG's reference pathway by orthology. The organism may not use every step.

Reactions
Sulfate => Adenylyl sulfate. ATP + Sulfate <=> Diphosphate + Adenylyl sulfate (R00529, EC 2.7.7.4). Catalysed by sulfate adenylyltransferase subunit 1: cysN (FFM53_006900); sulfate adenylyltransferase subunit 2: cysD (FFM53_006895).
3'-Phosphoadenylyl sulfate => Sulfite. Thioredoxin + 3'-Phosphoadenylyl sulfate <=> Thioredoxin disulfide + Sulfite + Adenosine 3',5'-bisphosphate (R02021, EC 1.8.4.8). Catalysed by phosphoadenosine phosphosulfate reductase: FFM53_006890.
Sulfite => Hydrogen sulfide. Hydrogen sulfide + 3 NADP+ + 3 H2O <=> Sulfite + 3 NADPH + 3 H+ (R00858, EC 1.8.1.2). Catalysed by sulfite reductase (NADPH) hemoprotein beta-component: FFM53_002100.

Name of this pathway: Sulfur cycle - Rhizobium indicum
KEGG pathway rii01320
Class: Pathway map

Sulfur is one of the six most common chemical elements CHNOPS that constitute living organisms. This map shows a biogeochemical cycle of sulfur compounds and how different microorganisms are responsible for chemical transformations under different environments including atmospheric, hydrospheric and lithospheric environments. Details of chemical reactions and responsible enzymes are shown in map00920 for Sulfur metabolism. Here chemical transformations are represented by KEGG modules, including sulfur reduction from elemental sulfur to hydrogen sulfide by sulfur-reducing bacteria and archaea, sulfide oxidation from hydrogen sulfide to elemental sulfur by sulfur-oxidizing phototrophs, sulfur oxidataion from thiosulfate to sulfate by sulfur-oxidizing chemotrophs, dissimilatory sulfate reduction by sulfate-reducing bacteria and archaea, and assimilatory sulfate reduction by both prokaryotes and eukaryotes excluding animals.

Modules complete in this genome
Cysteine biosynthesis, serine => cysteine (M00021)
